AGORA2 Enterococcus gilvus CR1: Vitamin B12 metabolism
Organism: Enterococcus gilvus CR1
6 reactions.

1. Cobinamide adenyltransferase (CBIAT), EC 2.5.1.17
   ATP + Cobinamide + H+ <=> Adenosyl cobinamide + triphosphate(5-)  (cytosol)

2. Adenosyl cobinamide kinase (ADOCBIK), EC 2.7.1.156
   Adenosyl cobinamide + ATP => Adenosyl cobinamide phosphate + ADP + H+  (cytosol)

3. Adenosyl cobinamide phosphate guanyltransferase (ACBIPGT), EC 2.7.1.156
   Adenosyl cobinamide phosphate + GTP + H+ => Adenosine-GDP-cobinamide + Diphosphate  (cytosol)

4. Adenosylcobalamin 5-phosphate synthase (ADOCBLS), EC 3.1.3.73
   Adenosine-GDP-cobinamide + N1-(alpha-D-ribosyl)-5,6-dimethylbenzimidazole => Adenosylcobalamin + GMP + H+  (cytosol)

5. Oxygen Independent coproporphyrinogen-III oxidase (CPPPGO2), EC 1.3.99.22
   2 S-Adenosyl-L-methionine + Coproporphyrinogen III => 2 CO2 + 2 5-Deoxyadenosine + 2 L-methionine + Protoporphyrinogen IX  (cytosol)

6. alpha-ribazole 5-phosphate phosphatase (RZ5PP), EC 3.1.3.-
   N1-(5-Phospho-alpha-D-ribosyl)-5,6-dimethylbenzimidazole + H2O => phosphate + N1-(alpha-D-ribosyl)-5,6-dimethylbenzimidazole  (cytosol)